One subsystem of AGORA2 Shigella flexneri 4343 70, a genome-scale metabolic model of Shigella flexneri 4343 70, version 2.01: 10 reactions and 13 genes.

- 2 Acetyl-CoA <=> Acetoacetyl-CoA + CoA in the cytosol. Acetyl Coenzyme A C-Acetyltransferase (EC 2.3.1.9), encoded by (SF434370_RS03870 or SF434370_RS08975) or (SF434370_RS06770 or SF434370_RS03870 or SF434370_RS08975).
- chorismate + L-glutamine => anthranilate + L-glutamate + H+ + Pyruvate in the cytosol. anthranilate synthase (EC 4.1.3.27), encoded by 766160.3.1579_2_5.peg or 766160.3.1580_1.peg.
- anthranilate + 5-Phospho-alpha-D-ribose 1-diphosphate => Diphosphate + N-(5-Phospho-D-ribosyl)anthranilate in the cytosol. anthranilate phosphoribosyltransferase (EC 2.4.2.18), encoded by 766160.3.1579_2_5.peg.
- N-(5-Phospho-D-ribosyl)anthranilate <=> 1-(2-Carboxyphenylamino)-1-deoxy-D-ribulose 5-phosphate in the cytosol. phosphoribosylanthranilate isomerase (EC 5.3.1.24), encoded by 766160.3.1578_9_6.peg.
- 1-(2-Carboxyphenylamino)-1-deoxy-D-ribulose 5-phosphate + H+ => C-(3-Indolyl)-glycerol 3-phosphate + CO2 + H2O in the cytosol. indole-3-glycerol-phosphate synthase (EC 4.1.1.48), encoded by 766160.3.1578_9_6.peg.
- C-(3-Indolyl)-glycerol 3-phosphate + L-serine => Glyceraldehyde 3-phosphate + H2O + L-tryptophan in the cytosol. tryptophan synthase (indoleglycerol phosphate) (EC 4.2.1.20), encoded by 766160.3.1576_10.peg or 766160.3.1577_11.peg.
- C-(3-Indolyl)-glycerol 3-phosphate <=> Glyceraldehyde 3-phosphate + Indole in the cytosol. (1S,2R)-1-C-(indol-3-yl)glycerol 3-phosphate (EC 4.2.1.20), encoded by SF434370_RS12470 and SF434370_RS12465.
- Indole + L-serine => H2O + L-tryptophan in the cytosol. tryptophan synthase (indole) (EC 4.2.1.122, 4.2.1.20), encoded by SF434370_RS12470 and SF434370_RS12465.
- H2O + L-tryptophan => Indole + Ammonium + Pyruvate in the cytosol. Tryptophanase (L-tryptophan) irreversible, encoded by SF434370_RS02945.
- chorismate + Ammonium => anthranilate + H2O + H+ + Pyruvate in the cytosol. anthranilate synthase 2 (EC 4.1.3.27), encoded by SF434370_RS12455 and SF434370_RS12450.

Genes: SF434370_RS03870, SF434370_RS08975, SF434370_RS06770, 766160.3.1579_2_5.peg, 766160.3.1580_1.peg, SF434370_RS12455, SF434370_RS12450, 766160.3.1578_9_6.peg, SF434370_RS02945, 766160.3.1576_10.peg, 766160.3.1577_11.peg, SF434370_RS12470, SF434370_RS12465

Subsystem: Tryptophan metabolism